One subsystem of KBase model GCF_000178975.2, a genome-scale metabolic model of Granulicella tundricola MP5ACTX9: 5 reactions and 6 genes.
The model file names no subsystems; reactions are grouped by the subsystem or pathway that their identifiers have in BiGG, VMH, KEGG or MetaCyc, so a group may be only a fragment of its pathway.

- ATP + L-Tyrosine + L-Cysteine + 1-deoxy-D-xylulose5-phosphate => H2O + CO2 + PPi + AMP + L-Alanine + 2 H+ + 4-Methyl-5--2-phosphoethyl-thiazole + 4-Hydroxy-benzylalcohol in the cytosol. thiazole phosphate synthesis, encoded by ACIX9_RS08660 and ACIX9_RS14300 and ACIX9_RS04950 and ACIX9_RS10930 and ACIX9_RS11935.
- S-Adenosyl-L-methionine + 2 H+ + Cobalt-precorrin 2 <=> S-Adenosyl-homocysteine + Cobalt-precorrin 3 in the cytosol. Cobalt-precorrin-2 C(20)-methyltransferase (EC 2.1.1.151), encoded by ACIX9_RS21205.
- H2O + NAD + AIR => NADH + 2 Formate + 4 H+ + 4-Amino-5-phosphomethyl-2-methylpyrimidine in the cytosol. 4-amino-2-methyl-5-phosphomethylpyrimidine synthetase, no gene assigned.
- S-Adenosyl-L-methionine + 2-Demethylmenaquinone 8 => S-Adenosyl-homocysteine + H+ + Menaquinone 8 in the cytosol. S-adenosylmethione:2-demethylmenaquinone methyltransferase, no gene assigned.
- NADH + H+ + 2-C-methyl-D-erythritol2-4-cyclodiphosphate => H2O + NAD + 1-Hydroxy-2-methyl-2-butenyl 4-diphosphate in the cytosol. 2C-methyl-D-erythritol 2,4 cyclodiphosphate dehydratase, no gene assigned.

Genes: ACIX9_RS08660, ACIX9_RS14300, ACIX9_RS04950, ACIX9_RS10930, ACIX9_RS11935, ACIX9_RS21205

Subsystem: Cofactor and Prosthetic Group Biosynthesis